Benzoate degradation in Shewanella oneidensis
Subsystem of Shewanella_oneidensis_MR-1_SEED_model (cshenry/fba_tools), a genome-scale metabolic model of Shewanella oneidensis. It holds 3 reactions and 4 genes.
The model file names no subsystems; reactions are grouped by the subsystem or pathway that their identifiers have in BiGG, VMH, KEGG or MetaCyc, so a group may be only a fragment of its pathway.

reaction | equation | compartment | EC | gene rule | PMID
rxn03871_c0: rxn03871 | H2O + 2-Oxocyclohexane-1-carbonyl-CoA <=> 2 H+ + Pimeloyl-CoA | cytosol_0 | 3.1.2.- | fig|211586.9.peg.4420 or fig|211586.9.peg.1844 | -
rxn02483_c0: 4-Carboxymuconolactone carboxy-lyase | H+ + 4-Carboxymuconolactone => CO2 + 3-oxoadipate-enol-lactone | cytosol_0 | 4.1.1.44 | fig|211586.9.peg.80 | -
rxn02144_c0: 4-Carboxymethylbut-3-en-4-olide enol-lactonohydrolase | H2O + 3-oxoadipate-enol-lactone => H+ + 3-Oxoadipate | cytosol_0 | 3.1.1.24 | fig|211586.9.peg.2205 | -